# De Novo Triacylglycerol Biosynthesis TG(18:4(6Z,9Z,12Z,15Z)/20:3(8Z,11Z,14Z)/22:1(13Z)) (SMP0091370, PW092390)

Organism: Rattus norvegicus
Category: Metabolic

## Description
A triglyceride (TG, triacylglycerol, TAG, or triacylglyceride) is an ester derived from glycerol and three fatty acids. Triglycerides are the main constituents of body fat in humans and other animals, as well as vegetable fat. They are also present in the blood to enable the bidirectional transference of adipose fat and blood glucose from the liver, and are a major component of human skin oils (Wikipedia). De novo biosynthesis of triglycerides is also known as the phosphatidic acid pathway, and it is mainly associated with the liver and adipose tissue. All membrane-localized enzymes are coloured dark green in the image. First, dihydroxyacetone phosphate (or glycerone phosphate) from glycolysis is used by the cytosolic enzyme glycerol-3-phosphate dehydrogenase [NAD(+)] to synthesize sn-glycerol 3-phosphate. Second, the mitochondrial outer membrane enzyme glycerol-3-phosphate acyltransferase esterifies an acyl-group to the sn-1 position of sn-glycerol 3-phosphate to form 1-acyl-sn-glycerol 3-phosphate (lysophosphatidic acid or LPA). The next three steps are localized to the endoplasmic reticulum membrane. The enzyme 1-acyl-sn-glycerol-3-phosphate acyltransferase converts LPA into phosphatidic acid (1,2-diacyl-sn-glycerol 3-phosphate) by esterifying an acyl-group to the sn-2 position of the glycerol backbone. Next, magnesium-dependent phosphatidate phosphatase catalyzes the conversion of phosphatidic acid into diacylglycerol. Last, the enzyme diacylglycerol O-acyltransferase synthesizes triacylglycerol from diacylglycerol and a fatty acyl-CoA.

## Reactions
1. NADH + Dihydroxyacetone phosphate + Hydrogen Ion => NAD + Glycerol 3-phosphate; catalysed by Glycerol-3-phosphate dehydrogenase [NAD(+)], cytoplasmic (Gpd1l)
2. Glycerol 3-phosphate + Stearidonoyl-CoA => Coenzyme A + LPA(18:4(6Z,9Z,12Z,15Z)/0:0); catalysed by Glycerol-3-phosphate acyltransferase 2, mitochondrial (Gpat2)
3. Transport: LPA(18:4(6Z,9Z,12Z,15Z)/0:0) [Mitochondrial Outer Membrane] => LPA(18:4(6Z,9Z,12Z,15Z)/0:0) [Endoplasmic Reticulum Membrane]
4. Dihomo-gamma-Linolenoyl-CoA + LPA(18:4(6Z,9Z,12Z,15Z)/0:0) => Coenzyme A + PA(18:4(6Z,9Z,12Z,15Z)/20:3(8Z,11Z,14Z)); catalysed by 1-acylglycerol-3-phosphate O-acyltransferase 1
5. Water + PA(18:4(6Z,9Z,12Z,15Z)/20:3(8Z,11Z,14Z)) => DG(18:4(6Z,9Z,12Z,15Z)/20:3(8Z,11Z,14Z)/0:0) + Phosphate; catalysed by Lipin 2
6. DG(18:4(6Z,9Z,12Z,15Z)/20:3(8Z,11Z,14Z)/0:0) + Erucoyl-CoA => Coenzyme A + TG(18:4(6Z,9Z,12Z,15Z)/20:3(8Z,11Z,14Z)/22:1(13Z)); catalysed by Diacylglycerol O-acyltransferase (Dgat1)

## Linked pathways
Glycolysis via Dihydroxyacetone phosphate

## Proteins
Glycerol-3-phosphate dehydrogenase [NAD(+)] (Gpd1l, D3ZAP9); Glycerol-3-phosphate acyltransferase 2, mitochondrial (Gpat2, D3ZI76); 1-acylglycerol-3-phosphate O-acyltransferase 1; Lipin 2; Diacylglycerol O-acyltransferase 1 (Dgat1, Q9ERM3)

## Metabolites
Coenzyme A; DG(18:4(6Z,9Z,12Z,15Z)/20:3(8Z,11Z,14Z)/0:0); Dihomo-gamma-Linolenoyl-CoA; Dihydroxyacetone phosphate; Erucoyl-CoA; Glycerol 3-phosphate; Hydrogen Ion; LPA(18:4(6Z,9Z,12Z,15Z)/0:0); NAD; NADH; PA(18:4(6Z,9Z,12Z,15Z)/20:3(8Z,11Z,14Z)); Phosphate; Stearidonoyl-CoA; TG(18:4(6Z,9Z,12Z,15Z)/20:3(8Z,11Z,14Z)/22:1(13Z)); Water